Pathway: Metabolic pathways - Methylocystis echinoides (part 4 of 4)
KEGG pathway meci01100
Organism: Methylocystis echinoides (Prokaryotes > Bacteria > Alphaproteobacteria > Methylocystis)
Derived from the reference map by orthology, which does not show that the pathway is active here.
Only part of this genome's gene assignments is listed here.

## Further reactions
Acetaldehyde <=> Acetate. Acetaldehyde + NADP+ + H2O <=> Acetate + NADPH + H+ (R00711, EC 1.2.1.-). Catalysed by aldehyde dehydrogenase: adh (RVU70_03855).
alpha-D-Ribose 1,2-cyclic phosphate 5-phosphate <=> D-Ribose 1,5-bisphosphate. alpha-D-Ribose 1,2-cyclic phosphate 5-phosphate + H2O <=> D-Ribose 1,5-bisphosphate (R10205, EC 3.1.4.55). Catalysed by phosphoribosyl 1,2-cyclic phosphate phosphodiesterase: RVU70_16820.
Acetyl phosphate <=> Acetate. Acetyl phosphate + H2O <=> Acetate + Orthophosphate (R00317, EC 3.6.1.7). Catalysed by acylphosphatase: RVU70_01475.
Pyruvate <=> Acetyl-CoA. Pyruvate + CoA + NAD+ <=> Acetyl-CoA + CO2 + NADH + H+ (R00209, EC 1.2.1.104). Catalysed by pyruvate dehydrogenase E1 component subunit alpha: pdhA (RVU70_16565); pyruvate dehydrogenase E2 component (dihydrolipoyllysine-residue acetyltransferase): RVU70_16575.
Pyruvate <=> L-Cysteine. L-Cysteine + H2O <=> Hydrogen sulfide + Pyruvate + Ammonia (R00782, EC 4.4.1.13). Catalysed by cysteine-S-conjugate beta-lyase: metC.
L-Cystine <=> Thiocysteine. L-Cystine + H2O <=> Pyruvate + Ammonia + Thiocysteine (R02408, EC 4.4.1.13). Catalysed by cysteine-S-conjugate beta-lyase: metC.
L-Cysteate <=> 3-Sulfopyruvate. L-Cysteate + 2-Oxoglutarate <=> 3-Sulfopyruvate + L-Glutamate (R02433, EC 2.6.1.1). Catalysed by aspartate aminotransferase: RVU70_16035.
Pyruvate <=> Mercaptopyruvate. Mercaptopyruvate + Thioredoxin <=> Hydrogen sulfide + Pyruvate + Thioredoxin disulfide (R03105, EC 2.8.1.2). Catalysed by thiosulfate/3-mercaptopyruvate sulfurtransferase: sseA (RVU70_03490).
3-Sulfinylpyruvate <=> 3-Sulfino-L-alanine. 3-Sulfino-L-alanine + 2-Oxoglutarate <=> 3-Sulfinylpyruvate + L-Glutamate (R02619, EC 2.6.1.1). Catalysed by aspartate aminotransferase: RVU70_16035.
Mercaptopyruvate <=> L-Cysteine. L-Cysteine + 2-Oxoglutarate <=> Mercaptopyruvate + Glutamate (R00896, EC 2.6.1.1). Catalysed by aspartate aminotransferase: RVU70_16035.
2-Oxoglutarate <=> Succinyl-CoA. 2-Oxoglutarate + CoA + NAD+ <=> Succinyl-CoA + CO2 + NADH + H+ (R08549, EC 1.2.1.105). Catalysed by 2-oxoglutarate dehydrogenase E1 component: RVU70_05450; 2-oxoglutarate dehydrogenase E2 component (dihydrolipoamide succinyltransferase): odhB.
D-Glutamate <=> D-Glutamine. D-Glutamine + H2O <=> D-Glutamate + Ammonia (R01579, EC 3.5.1.2). Catalysed by phosphoribosylformylglycinamidine synthase subunit PurQ / glutaminase: purQ.
(S)-3-Hydroxyisobutyrate <=> (S)-Methylmalonate semialdehyde. (S)-3-Hydroxyisobutyrate + NAD+ <=> (S)-Methylmalonate semialdehyde + NADH + H+ (R05066, EC 1.1.1.31). Catalysed by 3-hydroxyisobutyrate dehydrogenase: mmsB (RVU70_11560).
(S)-Methylmalonate semialdehyde <=> Propanoyl-CoA. (S)-Methylmalonate semialdehyde + CoA + NAD+ <=> Propanoyl-CoA + CO2 + NADH + H+ (R00935, EC 1.2.1.27). Catalysed by malonate-semialdehyde dehydrogenase (acetylating) / methylmalonate-semialdehyde dehydrogenase: RVU70_11565.
Phenylpyruvate <=> 2-Hydroxyphenylacetate. Phenylpyruvate + Oxygen <=> 2-Hydroxyphenylacetate + CO2 (R01372, EC 1.13.11.27). Catalysed by 4-hydroxyphenylpyruvate dioxygenase: hppD.
L-Phenylalanine <=> L-Tyrosine. Tetrahydrobiopterin + L-Phenylalanine + Oxygen <=> Dihydrobiopterin + L-Tyrosine + H2O (R01795, EC 1.14.16.1). Catalysed by phenylalanine-4-hydroxylase: phhA (RVU70_11570).
Itaconate <=> Itaconyl-CoA. ATP + Itaconate + CoA <=> ADP + Orthophosphate + Itaconyl-CoA (R02404, EC 6.2.1.5). Catalysed by succinyl-CoA synthetase alpha subunit: sucD; succinyl-CoA synthetase beta subunit: sucC.
GTP <=> GMP. GTP + H2O <=> GMP + Diphosphate (R00426, EC 3.6.1.9). Catalysed by nucleoside triphosphate diphosphatase: mazG.
Guanine <=> GMP. GMP + Diphosphate <=> Guanine + 5-Phospho-alpha-D-ribose 1-diphosphate (R01229, EC 2.4.2.22). Catalysed by xanthine phosphoribosyltransferase: gpt (RVU70_12140).
Xanthine <=> Xanthosine 5'-phosphate. Xanthosine 5'-phosphate + Diphosphate <=> Xanthine + 5-Phospho-alpha-D-ribose 1-diphosphate (R02142, EC 2.4.2.22). Catalysed by xanthine phosphoribosyltransferase: gpt.
Xanthosine 5'-phosphate <=> Xanthosine. Xanthosine 5'-phosphate + H2O <=> Xanthosine + Orthophosphate (R02719, EC 3.1.3.5). Catalysed by 5'/3'-nucleotidase: surE.
dGTP <=> dGMP. dGTP + H2O <=> dGMP + Diphosphate (R01855, EC 3.6.1.-). Catalysed by XTP/dITP diphosphohydrolase: rdgB (RVU70_03850).
dGTP <=> Deoxyguanosine. dGTP + H2O <=> Deoxyguanosine + Triphosphate (R01856, EC 3.1.5.1). Catalysed by dGTPase: dgt (RVU70_15685).
Deoxyguanosine <=> dGMP. dGMP + H2O <=> Deoxyguanosine + Orthophosphate (R01968, EC 3.1.3.5). Catalysed by 5'/3'-nucleotidase: surE.
Tetrahydrofolate <=> 10-Formyltetrahydrofolate. L-Methionyl-tRNA + 10-Formyltetrahydrofolate <=> Tetrahydrofolate + N-Formylmethionyl-tRNA (R03940, EC 2.1.2.9). Catalysed by methionyl-tRNA formyltransferase: fmt (RVU70_06695).
Tetrahydrofolate <=> 5,10-Methenyltetrahydrofolate. 5'-Phosphoribosylglycinamide + 5,10-Methenyltetrahydrofolate + H2O <=> 5'-Phosphoribosyl-N-formylglycinamide + Tetrahydrofolate (R04326, EC 2.1.2.2). Catalysed by phosphoribosylglycinamide formyltransferase 1: purN.
Thiosulfate <=> Sulfite. Thiosulfate + Cyanide ion <=> Sulfite + Thiocyanate (R01931, EC 2.8.1.1). Catalysed by thiosulfate/3-mercaptopyruvate sulfurtransferase: sseA.
ATP <=> AMP. ATP + H2O <=> AMP + Diphosphate (R00087, EC 3.6.1.9). Catalysed by nucleoside triphosphate diphosphatase: mazG.
dAMP <=> Deoxyadenosine. dAMP + H2O <=> Deoxyadenosine + Orthophosphate (R02088, EC 3.1.3.5). Catalysed by 5'/3'-nucleotidase: surE.
Cob(I)yrinate a,c diamide <=> Adenosyl cobyrinate a,c diamide. Cob(I)yrinate a,c diamide + ATP <=> Adenosyl cobyrinate a,c diamide + Triphosphate (R05220, EC 2.5.1.17). Catalysed by cob(I)alamin adenosyltransferase: cobO.
Chloroxanthin <=> Demethylspheroidene (R07534, EC 1.3.99.27). Catalysed by 1-hydroxycarotenoid 3,4-desaturase: crtD.
Dimethylallyl diphosphate <=> tRNA containing 6-isopentenyladenosine. Dimethylallyl diphosphate + tRNA adenine <=> Diphosphate + tRNA containing 6-isopentenyladenosine (R01122, EC 2.5.1.75). Catalysed by tRNA dimethylallyltransferase: miaA (RVU70_15270).
3-Methyl-2-oxobutanoic acid <=> [Dihydrolipoyllysine-residue (2-methylpropanoyl)transferase] S-(2-methylpropanoyl)dihydrolipoyllysine. 3-Methyl-2-oxobutanoic acid + Enzyme N6-(lipoyl)lysine <=> [Dihydrolipoyllysine-residue (2-methylpropanoyl)transferase] S-(2-methylpropanoyl)dihydrolipoyllysine + CO2 (R01701, EC 1.2.4.4). Catalysed by 2-oxoisovalerate dehydrogenase E1 component subunit alpha: pdhA.
2-Oxobutanoate <=> 2-(alpha-Hydroxypropyl)thiamine diphosphate. 2-Oxobutanoate + Thiamin diphosphate <=> 2-(alpha-Hydroxypropyl)thiamine diphosphate + CO2 (R10996, EC 1.2.4.4). Catalysed by 2-oxoisovalerate dehydrogenase E1 component subunit alpha: pdhA.
2-(alpha-Hydroxypropyl)thiamine diphosphate <=> Enzyme N6-(S-propyldihydrolipoyl)lysine. 2-(alpha-Hydroxypropyl)thiamine diphosphate + Enzyme N6-(lipoyl)lysine <=> Enzyme N6-(S-propyldihydrolipoyl)lysine + Thiamin diphosphate (R10997, EC 1.2.4.4). Catalysed by 2-oxoisovalerate dehydrogenase E1 component subunit alpha: pdhA.
(S)-3-Methyl-2-oxopentanoic acid <=> [Dihydrolipoyllysine-residue (2-methylpropanoyl)transferase] S-(2-methylbutanoyl)dihydrolipoyllysine. (S)-3-Methyl-2-oxopentanoic acid + Enzyme N6-(lipoyl)lysine <=> [Dihydrolipoyllysine-residue (2-methylpropanoyl)transferase] S-(2-methylbutanoyl)dihydrolipoyllysine + CO2 (R04225, EC 1.2.4.4). Catalysed by 2-oxoisovalerate dehydrogenase E1 component subunit alpha: pdhA.
D-Fructose 1-phosphate <=> Glycerone phosphate. D-Fructose 1-phosphate <=> Glycerone phosphate + D-Glyceraldehyde (R02568, EC 4.1.2.13). Catalysed by fructose-bisphosphate aldolase, class II: fba.
CTP <=> CMP. CTP + H2O <=> CMP + Diphosphate (R00515, EC 3.6.1.9, 3.6.1.-). Catalysed by nucleoside triphosphate diphosphatase: mazG; nucleoside triphosphate pyrophosphatase: RVU70_07370.
CMP <=> Cytidine. CMP + H2O <=> Cytidine + Orthophosphate (R00511, EC 3.1.3.5). Catalysed by 5'/3'-nucleotidase: surE.
CDP <=> CMP. ATP + CMP <=> ADP + CDP (R00512, EC 2.7.4.25). Catalysed by CMP/dCMP kinase: cmk (RVU70_01330).
dUDP <=> dUMP. ATP + dUMP <=> ADP + dUDP (R02098, EC 2.7.4.9). Catalysed by dTMP kinase: tmk.
L-Serine <=> 5,10-Methylenetetrahydromethanopterin. L-Serine + 5,6,7,8-Tetrahydromethanopterin <=> 5,10-Methylenetetrahydromethanopterin + Glycine + H2O (R09099, EC 2.1.2.1). Catalysed by glycine hydroxymethyltransferase: glyA.
N-Acetyl-D-glucosamine <=> N-Acetyl-alpha-D-glucosamine 1-phosphate. N-Acetyl-D-glucosamine + ATP <=> N-Acetyl-alpha-D-glucosamine 1-phosphate + ADP (R08968, EC 2.7.1.162, 2.7.1.-). Catalysed by N-acetylmuramate 1-kinase: tsaE.
Chitobiose <=> N-Acetyl-D-glucosamine. Chitobiose + H2O <=> 2 N-Acetyl-D-glucosamine (R00022, EC 3.2.1.52). Catalysed by beta-N-acetylhexosaminidase: nagZ (RVU70_15700).
Uroporphyrinogen I <=> Coproporphyrinogen I. Uroporphyrinogen I <=> Coproporphyrinogen I + 4 CO2 (R04972, EC 4.1.1.37). Catalysed by uroporphyrinogen decarboxylase: hemE.
Protoporphyrin <=> Magnesium protoporphyrin. ATP + Protoporphyrin + Magnesium cation + H2O <=> ADP + Orthophosphate + Magnesium protoporphyrin + 2 H+ (R03877, EC 6.6.1.1). Catalysed by magnesium chelatase subunit I: bchI (RVU70_09130).
Magnesium protoporphyrin <=> Magnesium protoporphyrin monomethyl ester. S-Adenosyl-L-methionine + Magnesium protoporphyrin <=> S-Adenosyl-L-homocysteine + Magnesium protoporphyrin monomethyl ester (R04237, EC 2.1.1.11). Catalysed by magnesium-protoporphyrin O-methyltransferase: bchM (RVU70_09045).
Links NADPH + Magnesium protoporphyrin monomethyl ester and NADP+ + Divinylprotochlorophyllide. Magnesium protoporphyrin monomethyl ester + 3 NADPH + 3 H+ + 3 Oxygen <=> Divinylprotochlorophyllide + 3 NADP+ + 5 H2O (R10068, EC 1.14.13.81). Catalysed by magnesium-protoporphyrin IX monomethyl ester (oxidative) cyclase: acsF (RVU70_09015).
Divinylprotochlorophyllide <=> Protochlorophyllide. Divinylprotochlorophyllide + 2 H+ <=> Protochlorophyllide (R06271). Catalysed by divinyl protochlorophyllide a 8-vinyl-reductase: bchJ (RVU70_09150).
Chlorophyllide <=> Chlorophyll a. Chlorophyllide + Phytyl diphosphate <=> Chlorophyll a + Diphosphate (R06284, EC 2.5.1.62). Catalysed by chlorophyll/bacteriochlorophyll a synthase: chlG (RVU70_09080).
Protochlorophyllide <=> Chlorophyllide. Chlorophyllide + Oxidized ferredoxin + 2 ADP + 2 Orthophosphate <=> Protochlorophyllide + Reduced ferredoxin + 2 ATP + 2 H2O (R06282, EC 1.3.7.7). Catalysed by light-independent protochlorophyllide reductase subunit L: bchL (RVU70_09050); light-independent protochlorophyllide reductase subunit B: bchB (RVU70_09060).
Hydroxyproline <=> L-1-Pyrroline-3-hydroxy-5-carboxylate. Hydroxyproline + NAD+ <=> L-1-Pyrroline-3-hydroxy-5-carboxylate + NADH + H+ (R03291, EC 1.5.1.2). Catalysed by pyrroline-5-carboxylate reductase: proC.
Hydroxyproline <=> L-1-Pyrroline-3-hydroxy-5-carboxylate. Hydroxyproline + NADP+ <=> L-1-Pyrroline-3-hydroxy-5-carboxylate + NADPH + H+ (R03293, EC 1.5.1.2). Catalysed by pyrroline-5-carboxylate reductase: proC.
alpha-D-Ribose 1-phosphate <=> D-Ribose 5-phosphate (R01057, EC 5.4.2.2). Catalysed by phosphoglucomutase: RVU70_12555.
UMP <=> UTP. UTP + H2O <=> UMP + Diphosphate (R00662, EC 3.6.1.9, 3.6.1.-). Catalysed by nucleoside triphosphate diphosphatase: mazG; nucleoside triphosphate pyrophosphatase: RVU70_07370.
UMP <=> Uridine. UMP + H2O <=> Uridine + Orthophosphate (R00963, EC 3.1.3.5). Catalysed by 5'/3'-nucleotidase: surE.
2-Polyprenyl-6-methoxy-1,4-benzoquinone <=> 2-Polyprenyl-3-methyl-6-methoxy-1,4-benzoquinone. 2-Polyprenyl-6-methoxy-1,4-benzoquinone + S-Adenosyl-L-methionine <=> 2-Polyprenyl-3-methyl-6-methoxy-1,4-benzoquinone + S-Adenosyl-L-homocysteine (R08774). Catalysed by demethylmenaquinone methyltransferase / 2-methoxy-6-polyprenyl-1,4-benzoquinol methylase: ubiE.
Links Ubiquinol and Ubiquinone. 2 Ubiquinol + Oxygen + 4 H+ <=> 2 Ubiquinone + 2 H2O + 4 H+ (R11325, EC 7.1.1.7). Catalysed by cytochrome bd ubiquinol oxidase subunit II: cydB (RVU70_07560).
UDP-N-acetylmuramoyl-L-alanyl-D-glutamyl-6-carboxy-L-lysyl-D-alanyl-D-alanine <=> Undecaprenyl-diphospho-N-acetylmuramoyl-L-alanyl-D-glutamyl-meso-2,6-diaminopimeloyl-D-alanyl-D-alanine. UDP-N-acetylmuramoyl-L-alanyl-D-glutamyl-6-carboxy-L-lysyl-D-alanyl-D-alanine + di-trans,poly-cis-Undecaprenyl phosphate <=> UMP + Undecaprenyl-diphospho-N-acetylmuramoyl-L-alanyl-D-glutamyl-meso-2,6-diaminopimeloyl-D-alanyl-D-alanine (R05630, EC 2.7.8.13). Catalysed by phospho-N-acetylmuramoyl-pentapeptide-transferase: mraY (RVU70_12440).
Undecaprenyl-diphospho-N-acetylmuramoyl-L-alanyl-D-glutamyl-meso-2,6-diaminopimeloyl-D-alanyl-D-alanine <=> Undecaprenyl-diphospho-N-acetylmuramoyl-(N-acetylglucosamine)-L-alanyl-D-glutamyl-meso-2,6-diaminopimeloyl-D-alanyl-D-alanine. Undecaprenyl-diphospho-N-acetylmuramoyl-L-alanyl-D-glutamyl-meso-2,6-diaminopimeloyl-D-alanyl-D-alanine + UDP-N-acetyl-alpha-D-glucosamine <=> Undecaprenyl-diphospho-N-acetylmuramoyl-(N-acetylglucosamine)-L-alanyl-D-glutamyl-meso-2,6-diaminopimeloyl-D-alanyl-D-alanine + UDP (R05032, EC 2.4.1.227). Catalysed by UDP-N-acetylglucosamine--N-acetylmuramyl-(pentapeptide) pyrophosphoryl-undecaprenol N-acetylglucosamine transferase: murG (RVU70_12455).
UDP-glucose <=> D-Glucose 1-phosphate. UDP-glucose + H2O <=> UMP + D-Glucose 1-phosphate (R00287, EC 3.6.1.9). Catalysed by nucleoside triphosphate diphosphatase: mazG.
alpha,alpha'-Trehalose 6-phosphate <=> alpha,alpha-Trehalose. alpha,alpha'-Trehalose 6-phosphate + H2O <=> alpha,alpha-Trehalose + Orthophosphate (R02778, EC 3.1.3.12). Catalysed by trehalose 6-phosphate phosphatase: otsB (RVU70_19795).
Nicotinate <=> Nicotinamide. Nicotinamide + H2O <=> Nicotinate + Ammonia (R01268, EC 3.5.1.19). Catalysed by nicotinamidase/pyrazinamidase: pncA (RVU70_02885).
Nicotinate D-ribonucleotide <=> Deamino-NAD+. Deamino-NAD+ + H2O <=> AMP + Nicotinate D-ribonucleotide (R03004, EC 3.6.1.9). Catalysed by nucleoside triphosphate diphosphatase: mazG.
Nicotinate D-ribonucleotide <=> Nicotinate D-ribonucleoside. Nicotinate D-ribonucleotide + H2O <=> Nicotinate D-ribonucleoside + Orthophosphate (R03346, EC 3.1.3.5). Catalysed by 5'/3'-nucleotidase: surE.
NAD+ <=> NADP+. NADPH + NAD+ + H+ <=> NADP+ + NADH + H+ (R13176, EC 7.1.1.1). Catalysed by proton-translocating NAD(P)+ transhydrogenase subunit beta: RVU70_06385.
dGDP <=> dGMP. ATP + dGMP <=> ADP + dGDP (R02090, EC 2.7.4.8). Catalysed by guanylate kinase: gmk.
dCDP <=> dCMP. ATP + dCMP <=> ADP + dCDP (R01665, EC 2.7.4.25). Catalysed by CMP/dCMP kinase: cmk.
Links Enzyme N6-(lipoyl)lysine + 4-Methyl-2-oxopentanoate and [Dihydrolipoyllysine-residue (2-methylpropanoyl)transferase] S-(3-methylbutanoyl)dihydrolipoyllysine. 4-Methyl-2-oxopentanoate + Enzyme N6-(lipoyl)lysine <=> [Dihydrolipoyllysine-residue (2-methylpropanoyl)transferase] S-(3-methylbutanoyl)dihydrolipoyllysine + CO2 (R01702, EC 1.2.4.4). Catalysed by 2-oxoisovalerate dehydrogenase E1 component subunit alpha: pdhA.
L-Alanine <=> Pyruvate. L-Alanine + NAD+ + H2O <=> Pyruvate + Ammonia + NADH + H+ (R00396, EC 1.4.1.1). Catalysed by alanine dehydrogenase: ald (RVU70_12170).
L-Alanine <=> D-Alanine (R00401, EC 5.1.1.1). Catalysed by alanine racemase: alr (RVU70_18325).
Formate <=> CO2. Formate + NAD+ <=> H+ + CO2 + NADH (R00519, EC 1.17.1.9). Catalysed by formate dehydrogenase major subunit: fdhF (RVU70_04005); formate dehydrogenase iron-sulfur subunit: RVU70_04010; formate dehydrogenase subunit gamma: RVU70_04015.
Formyl-CoA <=> Oxalyl-CoA. Oxalyl-CoA <=> Formyl-CoA + CO2 (R01908, EC 4.1.1.8). Catalysed by oxalyl-CoA decarboxylase: oxc (RVU70_20465).
Formyl-CoA + Oxalate <=> Oxalyl-CoA + Formate. Formyl-CoA + Oxalate <=> Formate + Oxalyl-CoA (R07290, EC 2.8.3.16). Catalysed by formyl-CoA transferase: frc (RVU70_20470).
5,10-Methenyltetrahydromethanopterin <=> 5,10-Methylenetetrahydromethanopterin. 5,10-Methylenetetrahydromethanopterin + NADP+ <=> 5,10-Methenyltetrahydromethanopterin + NADPH (R08059, EC 1.5.1.-). Catalysed by methylene-tetrahydromethanopterin dehydrogenase: RVU70_02505.
Indole <=> L-Tryptophan. L-Serine + Indole <=> L-Tryptophan + H2O (R00674, EC 4.2.1.20). Catalysed by tryptophan synthase alpha chain: trpA.
Pyridoxal phosphate <=> Pyridoxamine phosphate. Pyridoxamine phosphate + H2O + Oxygen <=> Pyridoxal phosphate + Ammonia + Hydrogen peroxide (R00277, EC 1.4.3.5). Catalysed by pyridoxamine 5'-phosphate oxidase: pdxH.
dTTP <=> dTMP. dTTP + H2O <=> dTMP + Diphosphate (R11323, EC 3.6.1.9, 3.6.1.-). Catalysed by nucleoside triphosphate diphosphatase: mazG; nucleoside triphosphate pyrophosphatase: RVU70_07370.
Thymidine <=> dTMP. dTMP + H2O <=> Thymidine + Orthophosphate (R01569, EC 3.1.3.5). Catalysed by 5'/3'-nucleotidase: surE.
7,8-Diaminononanoate <=> 8-Amino-7-(carboxyamino)nonanoate. 7,8-Diaminononanoate + CO2 <=> 8-Amino-7-(carboxyamino)nonanoate (R12933, EC 6.3.3.3). Catalysed by dethiobiotin synthetase: bioD.
Tetrahydrobiopterin <=> 4a-Hydroxytetrahydrobiopterin. L-Phenylalanine + Tetrahydrobiopterin + Oxygen <=> L-Tyrosine + 4a-Hydroxytetrahydrobiopterin (R07211, EC 1.14.16.1). Catalysed by phenylalanine-4-hydroxylase: phhA.
Reduced FMN <=> Dimethylbenzimidazole. Reduced FMN + Oxygen <=> Dimethylbenzimidazole + D-Erythrose 4-phosphate + H2O (R09083, EC 1.13.11.79). Catalysed by 5,6-dimethylbenzimidazole synthase: bluB (RVU70_05095).
5,6,7,8-Tetrahydromethanopterin + Formaldehyde <=> 5,10-Methylenetetrahydromethanopterin. 5,6,7,8-Tetrahydromethanopterin + Formaldehyde <=> 5,10-Methylenetetrahydromethanopterin + H2O (R08058, EC 4.2.1.147). Catalysed by 5,6,7,8-tetrahydromethanopterin hydro-lyase: fae (RVU70_02500), fae (RVU70_03015), fae (RVU70_06520), fae (RVU70_06525).
Propanoate <=> Propanoyl-CoA. ATP + Propanoate + CoA <=> AMP + Diphosphate + Propanoyl-CoA (R00925, EC 6.2.1.1). Catalysed by acetyl-CoA synthetase: acs.
L-Glutamate 5-semialdehyde <=> L-Glutamate. L-Glutamate 5-semialdehyde + NAD+ + H2O <=> L-Glutamate + NADH + H+ (R00245, EC 1.2.1.88). Catalysed by RHH-type transcriptional regulator, proline utilization regulon repressor / proline dehydrogenase / delta 1-pyrroline-5-carboxylate dehydrogenase: putA.
sn-Glycerol 3-phosphate <=> Glycerol. ATP + Glycerol <=> ADP + sn-Glycerol 3-phosphate (R00847, EC 2.7.1.30). Catalysed by glycerol kinase: glpK (RVU70_09935).
sn-Glycerol 3-phosphate <=> Glycerone phosphate. sn-Glycerol 3-phosphate + FAD <=> Glycerone phosphate + FADH2 (R00848, EC 1.1.5.3). Catalysed by glycerol-3-phosphate dehydrogenase: glpD (RVU70_14915).
sn-Glycerol 3-phosphate <=> 1-Acyl-sn-glycerol 3-phosphate. Acyl phosphate + sn-Glycerol 3-phosphate <=> 1-Acyl-sn-glycerol 3-phosphate + Orthophosphate (R12241, EC 2.3.1.275). Catalysed by acyl phosphate:glycerol-3-phosphate acyltransferase: plsY (RVU70_16080).
N-Acetyl-D-glucosamine 6-phosphate <=> D-Glucosamine 6-phosphate. N-Acetyl-D-glucosamine 6-phosphate + H2O <=> D-Glucosamine 6-phosphate + Acetate (R02059, EC 3.5.1.25). Catalysed by N-acetylglucosamine-6-phosphate deacetylase: nagA (RVU70_10120).
Ethanolamine <=> Acetaldehyde. Ethanolamine <=> Acetaldehyde + Ammonia (R00749, EC 4.3.1.7). Catalysed by ethanolamine ammonia-lyase large subunit: eutB (RVU70_01505).
CDP-diacylglycerol <=> Phosphatidylglycerophosphate. CDP-diacylglycerol + sn-Glycerol 3-phosphate <=> CMP + Phosphatidylglycerophosphate (R01801, EC 2.7.8.5). Catalysed by CDP-diacylglycerol---glycerol-3-phosphate 3-phosphatidyltransferase: pgsA (RVU70_16330).
D-Glucose 6-phosphate <=> D-Fructose 6-phosphate (R00771, EC 5.3.1.9). Catalysed by glucose-6-phosphate isomerase: pgi.
Glutathione <=> Cys-Gly. Glutathione + H2O <=> Cys-Gly + L-Glutamate (R00494, EC 3.4.19.13). Catalysed by gamma-glutamyltranspeptidase / glutathione hydrolase: ggt (RVU70_10200).
Cys-Gly <=> Glycine + L-Cysteine. Cys-Gly + H2O <=> L-Cysteine + Glycine (R00899, EC 3.4.11.2). Catalysed by aminopeptidase N: pepN (RVU70_12755).
Glutathione <=> (5-L-Glutamyl)-L-amino acid. Glutathione + L-Amino acid <=> Cys-Gly + (5-L-Glutamyl)-L-amino acid (R01262, EC 2.3.2.2). Catalysed by gamma-glutamyltranspeptidase / glutathione hydrolase: ggt.
R-S-Glutathione <=> R-S-Cysteinylglycine. R-S-Glutathione + H2O <=> R-S-Cysteinylglycine + L-Glutamate (R03916, EC 2.3.2.2). Catalysed by gamma-glutamyltranspeptidase / glutathione hydrolase: ggt.
R-S-Cysteinylglycine <=> S-Substituted L-cysteine. R-S-Cysteinylglycine + H2O <=> S-Substituted L-cysteine + Glycine (R04951, EC 3.4.11.2). Catalysed by aminopeptidase N: pepN.
Glutathione disulfide <=> Glutathione. 2 Glutathione + NADP+ <=> Glutathione disulfide + NADPH + H+ (R00115, EC 1.8.1.7). Catalysed by glutathione reductase (NADPH): gor (RVU70_11185).
L-Asparagine <=> L-Aspartate. ATP + L-Aspartate + L-Glutamine + H2O <=> AMP + Diphosphate + L-Asparagine + L-Glutamate (R00578, EC 6.3.5.4). Catalysed by asparagine synthase (glutamine-hydrolysing): asnB (RVU70_05835).
ITP <=> IMP. ITP + H2O <=> IMP + Diphosphate (R00720, EC 3.6.1.66). Catalysed by XTP/dITP diphosphohydrolase: rdgB; nucleoside triphosphate diphosphatase: mazG.
ITP <=> IDP. ATP + IDP <=> ADP + ITP (R00722, EC 2.7.4.6). Catalysed by nucleoside-diphosphate kinase: ndk.
Acyl-[acyl-carrier protein] <=> trans-2,3-Dehydroacyl-[acyl-carrier protein]. Acyl-[acyl-carrier protein] + NADP+ <=> trans-2,3-Dehydroacyl-[acyl-carrier protein] + NADPH + H+ (R01404, EC 1.3.1.10). Catalysed by enoyl-[acyl-carrier protein] reductase I: fabI.
Cob(I)alamin <=> Cobamide coenzyme. ATP + Cob(I)alamin <=> Triphosphate + Cobamide coenzyme (R01492, EC 2.5.1.17). Catalysed by cob(I)alamin adenosyltransferase: cobO.
Deoxycytidine <=> dCMP. dCMP + H2O <=> Deoxycytidine + Orthophosphate (R01664, EC 3.1.3.5). Catalysed by 5'/3'-nucleotidase: surE.
Pyridoxal <=> Pyridoxamine. Pyridoxamine + H2O + Oxygen <=> Pyridoxal + Ammonia + Hydrogen peroxide (R01710, EC 1.4.3.5). Catalysed by pyridoxamine 5'-phosphate oxidase: pdxH.
Pyridoxal <=> Pyridoxine. Pyridoxine + Oxygen <=> Pyridoxal + Hydrogen peroxide (R01711, EC 1.4.3.5). Catalysed by pyridoxamine 5'-phosphate oxidase: pdxH.
(R)-S-Lactoylglutathione <=> (R)-Lactate. (R)-S-Lactoylglutathione + H2O <=> Glutathione + (R)-Lactate (R01736, EC 3.1.2.6). Catalysed by hydroxyacylglutathione hydrolase: gloB (RVU70_08540).
O-Acetyl-L-homoserine <=> L-Homoserine. Acetyl-CoA + L-Homoserine <=> CoA + O-Acetyl-L-homoserine (R01776, EC 2.3.1.31). Catalysed by homoserine O-acetyltransferase/O-succinyltransferase: RVU70_06300.
Nicotinamide-beta-riboside <=> Nicotinamide D-ribonucleotide. Nicotinamide D-ribonucleotide + H2O <=> Nicotinamide-beta-riboside + Orthophosphate (R02323, EC 3.1.3.5). Catalysed by 5'/3'-nucleotidase: surE.
Nicotinamide D-ribonucleotide <=> NAD+. NAD+ + H2O <=> AMP + Nicotinamide D-ribonucleotide (R00103, EC 3.6.1.9). Catalysed by nucleoside triphosphate diphosphatase: mazG.
Deoxyuridine <=> dUMP. dUMP + H2O <=> Deoxyuridine + Orthophosphate (R02102, EC 3.1.3.5). Catalysed by 5'/3'-nucleotidase: surE.
beta-D-Fructose 6-phosphate <=> alpha-D-Glucose 6-phosphate. alpha-D-Glucose 6-phosphate <=> beta-D-Fructose 6-phosphate (R02740, EC 5.3.1.9). Catalysed by glucose-6-phosphate isomerase: pgi.
(3R)-3-Hydroxyacyl-[acyl-carrier protein] <=> trans-2,3-Dehydroacyl-[acyl-carrier protein]. (3R)-3-Hydroxyacyl-[acyl-carrier protein] <=> trans-2,3-Dehydroacyl-[acyl-carrier protein] + H2O (R10208, EC 4.2.1.59). Catalysed by 3-hydroxyacyl-[acyl-carrier protein] dehydratase / trans-2-decenoyl-[acyl-carrier protein] isomerase: fabA; 3-hydroxyacyl-[acyl-carrier-protein] dehydratase: fabZ.
UDP-N-acetylmuramoyl-L-alanine <=> UDP-N-acetylmuramoyl-L-alanyl-D-glutamate. ATP + UDP-N-acetylmuramoyl-L-alanine + D-Glutamate <=> ADP + Orthophosphate + UDP-N-acetylmuramoyl-L-alanyl-D-glutamate (R02783, EC 6.3.2.9). Catalysed by UDP-N-acetylmuramoylalanine--D-glutamate ligase: murD (RVU70_12445).
UDPMurNAc(oyl-L-Ala-D-gamma-Glu-L-Lys-D-Ala-D-Ala) <=> MurAc(oyl-L-Ala-D-gamma-Glu-L-Lys-D-Ala-D-Ala)-diphospho-undecaprenol. UDPMurNAc(oyl-L-Ala-D-gamma-Glu-L-Lys-D-Ala-D-Ala) + di-trans,poly-cis-Undecaprenyl phosphate <=> UMP + MurAc(oyl-L-Ala-D-gamma-Glu-L-Lys-D-Ala-D-Ala)-diphospho-undecaprenol (R05629, EC 2.7.8.13). Catalysed by phospho-N-acetylmuramoyl-pentapeptide-transferase: mraY.
MurAc(oyl-L-Ala-D-gamma-Glu-L-Lys-D-Ala-D-Ala)-diphospho-undecaprenol <=> Undecaprenyl-diphospho-N-acetylmuramoyl-(N-acetylglucosamine)-L-alanyl-gamma-D-glutamyl-L-lysyl-D-alanyl-D-alanine. MurAc(oyl-L-Ala-D-gamma-Glu-L-Lys-D-Ala-D-Ala)-diphospho-undecaprenol + UDP-N-acetyl-alpha-D-glucosamine <=> Undecaprenyl-diphospho-N-acetylmuramoyl-(N-acetylglucosamine)-L-alanyl-gamma-D-glutamyl-L-lysyl-D-alanyl-D-alanine + UDP (R05662, EC 2.4.1.227). Catalysed by UDP-N-acetylglucosamine--N-acetylmuramyl-(pentapeptide) pyrophosphoryl-undecaprenol N-acetylglucosamine transferase: murG.
XTP <=> Xanthosine 5'-phosphate. XTP + H2O <=> Xanthosine 5'-phosphate + Diphosphate (R02720, EC 3.6.1.66). Catalysed by XTP/dITP diphosphohydrolase: rdgB.
Pantetheine <=> Pantetheine 4'-phosphate. ATP + Pantetheine <=> ADP + Pantetheine 4'-phosphate (R02971, EC 2.7.1.33). Catalysed by type I pantothenate kinase: coaA.
UDP-N-acetylmuramoyl-L-alanine <=> UDP-N-acetylmuramate. ATP + UDP-N-acetylmuramate + L-Alanine <=> ADP + Orthophosphate + UDP-N-acetylmuramoyl-L-alanine (R03193, EC 6.3.2.8). Catalysed by UDP-N-acetylmuramate--alanine ligase: murC (RVU70_12460).
3'-AMP <=> Adenosine. 3'-AMP + H2O <=> Adenosine + Orthophosphate (R01562, EC 3.1.3.6). Catalysed by 5'/3'-nucleotidase: surE.
3'-UMP <=> Uridine. 3'-UMP + H2O <=> Uridine + Orthophosphate (R01877, EC 3.1.3.6). Catalysed by 5'/3'-nucleotidase: surE.
Carbamate <=> Carbamoyl phosphate. ATP + Carbamate <=> ADP + Carbamoyl phosphate (R01395, EC 6.3.5.5). Catalysed by carbamoyl-phosphate synthase large subunit: carB; carbamoyl-phosphate synthase small subunit: carA.
Glutaminyl-tRNA <=> L-Glutamyl-tRNA(Gln). Glutaminyl-tRNA + L-Glutamate + Orthophosphate + ADP <=> L-Glutamyl-tRNA(Gln) + L-Glutamine + ATP + H2O (R03905, EC 6.3.5.7). Catalysed by aspartyl-tRNA(Asn)/glutamyl-tRNA(Gln) amidotransferase subunit A: gatA (RVU70_16110); aspartyl-tRNA(Asn)/glutamyl-tRNA(Gln) amidotransferase subunit B: gatB (RVU70_16125); aspartyl-tRNA(Asn)/glutamyl-tRNA(Gln) amidotransferase subunit C: gatC (RVU70_16105).
3'-CMP <=> Cytidine. 3'-CMP + H2O <=> Cytidine + Orthophosphate (R02370, EC 3.1.3.6). Catalysed by 5'/3'-nucleotidase: surE.
L-Selenocystathionine <=> Selenohomocysteine. L-Selenocystathionine + H2O <=> Selenohomocysteine + Ammonia + Pyruvate (R04941, EC 4.4.1.13). Catalysed by cysteine-S-conjugate beta-lyase: metC.
Selenohomocysteine <=> L-Selenomethionine. Selenohomocysteine + 5-Methyltetrahydropteroyltri-L-glutamate <=> L-Selenomethionine + Tetrahydropteroyltri-L-glutamate (R09365, EC 2.1.1.13). Catalysed by 5-methyltetrahydrofolate--homocysteine methyltransferase: metH.
L-Selenomethionine <=> Selenomethionyl-tRNA(Met). ATP + L-Selenomethionine + tRNA(Met) <=> AMP + Diphosphate + Selenomethionyl-tRNA(Met) (R04773, EC 6.1.1.10). Catalysed by methionyl-tRNA synthetase: metG (RVU70_16795).
Guanosine 3'-phosphate <=> Guanosine. Guanosine 3'-phosphate + H2O <=> Guanosine + Orthophosphate (R02148, EC 3.1.3.6). Catalysed by 5'/3'-nucleotidase: surE.
Cobalt-precorrin 3 <=> Cobalt-precorrin 4. Cobalt-precorrin 3 + S-Adenosyl-L-methionine <=> Cobalt-precorrin 4 + S-Adenosyl-L-homocysteine (R05809, EC 2.1.1.131). Catalysed by precorrin-3B C17-methyltransferase / cobalt-factor III methyltransferase: cobJ.
Chlorophyll b <=> Chlorophyllide b. Chlorophyllide b + Phytyl diphosphate <=> Chlorophyll b + Diphosphate (R09067, EC 2.5.1.62). Catalysed by chlorophyll/bacteriochlorophyll a synthase: chlG.
(S)-2-Aminobutanoate <=> gamma-L-Glutamyl-L-2-aminobutyrate. ATP + L-Glutamate + (S)-2-Aminobutanoate <=> ADP + Orthophosphate + gamma-L-Glutamyl-L-2-aminobutyrate (R10993, EC 6.3.2.2). Catalysed by glutamate---cysteine ligase: RVU70_03405.
gamma-L-Glutamyl-L-2-aminobutyrate <=> Ophthalmate. ATP + gamma-L-Glutamyl-L-2-aminobutyrate + Glycine <=> ADP + Orthophosphate + Ophthalmate (R10994, EC 6.3.2.3). Catalysed by glutathione synthase: gshB.
Acyl-[acyl-carrier protein] <=> Acyl phosphate. Acyl-[acyl-carrier protein] + Orthophosphate <=> Acyl phosphate + Acyl-carrier protein (R12240, EC 2.3.1.274). Catalysed by phosphate acyltransferase: plsX (RVU70_00050).
Acyl-[acyl-carrier protein] + Malonyl-[acyl-carrier protein] <=> 3-Oxoacyl-[acyl-carrier protein] + CO2 + Acyl-carrier protein (R02768, EC 2.3.1.179, 2.3.1.41). Catalysed by 3-oxoacyl-[acyl-carrier-protein] synthase I: fabB; 3-oxoacyl-[acyl-carrier-protein] synthase II: fabF.
Magnesium protoporphyrin monomethyl ester + S-Adenosyl-L-methionine + H2O <=> 13(1)-Hydroxy-magnesium-protoporphyrin IX 13-monomethyl ester + 5'-Deoxyadenosine + L-Methionine (R06268, EC 1.21.98.3). Catalysed by anaerobic magnesium-protoporphyrin IX monomethyl ester cyclase: bchE (RVU70_09145).
13(1)-Hydroxy-magnesium-protoporphyrin IX 13-monomethyl ester + S-Adenosyl-L-methionine <=> 13(1)-Oxo-magnesium-protoporphyrin IX 13-monomethyl ester + 5'-Deoxyadenosine + L-Methionine (R06269, EC 1.21.98.3). Catalysed by anaerobic magnesium-protoporphyrin IX monomethyl ester cyclase: bchE.
13(1)-Oxo-magnesium-protoporphyrin IX 13-monomethyl ester + S-Adenosyl-L-methionine <=> Divinylprotochlorophyllide + 5'-Deoxyadenosine + L-Methionine (R06270, EC 1.21.98.3). Catalysed by anaerobic magnesium-protoporphyrin IX monomethyl ester cyclase: bchE.

## Other genes on the map
ccoN (RVU70_01780): cytochrome c oxidase cbb3-type subunit I [K00404; EC 7.1.1.9]
ccoO (RVU70_01775): cytochrome c oxidase cbb3-type subunit II [K00405]
ccoP (RVU70_01765): cytochrome c oxidase cbb3-type subunit III [K00406]
petA (RVU70_00685): ubiquinol-cytochrome c reductase iron-sulfur subunit [K00411; EC 7.1.1.8]
RVU70_04415: F0F1 ATP synthase subunit A [K02108]
atpA (RVU70_05635): F-type H+/Na+-transporting ATPase subunit alpha [K02111; EC 7.1.2.2, 7.2.2.1]
atpD (RVU70_05625): F-type H+/Na+-transporting ATPase subunit beta [K02112; EC 7.1.2.2, 7.2.2.1]
RVU70_04365: cytochrome c oxidase assembly protein [K02258]
RVU70_09665: cytochrome c oxidase subunit 3 [K02276; EC 7.1.1.9]
RVU70_16410: D-alanyl-D-alanine carboxypeptidase family protein [K07258; EC 3.4.16.4]

## Modules complete in this genome
Valine/isoleucine biosynthesis, pyruvate => valine / 2-oxobutanoate => isoleucine (M00019)
Cysteine biosynthesis, serine => cysteine (M00021)
Shikimate pathway, phosphoenolpyruvate + erythrose-4P => chorismate (M00022)
Tryptophan biosynthesis, chorismate => tryptophan (M00023)
Histidine biosynthesis, PRPP => histidine (M00026)
Ornithine biosynthesis, glutamate => ornithine (M00028)
Formaldehyde assimilation, serine pathway (M00346)
De novo purine biosynthesis, PRPP + glutamine => IMP (M00048)
Adenine ribonucleotide biosynthesis, IMP => ADP,ATP (M00049)
Guanine ribonucleotide biosynthesis, IMP => GDP,GTP (M00050)
Cytochrome c oxidase, cbb3-type (M00156)
Leucine degradation, leucine => acetoacetate + acetyl-CoA (M00036)
NADH:quinone oxidoreductase, prokaryotes (M00144)
Succinate dehydrogenase, prokaryotes (M00149)
Citrate cycle, first carbon oxidation, oxaloacetate => 2-oxoglutarate (M00010)
Citrate cycle, second carbon oxidation, 2-oxoglutarate => oxaloacetate (M00011)
Glycolysis, core module involving three-carbon compounds (M00002)
Gluconeogenesis, oxaloacetate => fructose-6P (M00003)
Glutathione biosynthesis, glutamate => glutathione (M00118)
Pentose phosphate pathway, non-oxidative phase, fructose-6P => ribose-5P (M00007)
Proline biosynthesis, glutamate => proline (M00015)
Lysine biosynthesis, succinyl-DAP pathway, aspartate => lysine (M00016)
Coenzyme A biosynthesis, pantothenate => CoA (M00120)
Biotin biosynthesis, pimeloyl-ACP/CoA => biotin (M00123)
Assimilatory sulfate reduction, sulfate => H2S (M00176)
Cytochrome bc1 complex respiratory unit (M00151)
Cytochrome c oxidase, prokaryotes (M00155)
UDP-Gal biosynthesis, Gal => UDP-Gal (M00554)
F-type ATPase, prokaryotes and chloroplasts (M00157)
Phosphate acetyltransferase-acetate kinase pathway, acetyl-CoA => acetate (M00579)
Leucine biosynthesis, 2-oxoisovalerate => 2-oxoisocaproate (M00432)
Fatty acid biosynthesis, elongation (M00083)
Phosphatidylcholine (PC) biosynthesis, PE => PC (M00091)
CAM (Crassulacean acid metabolism), light (M00169)
dTDP-L-Rha biosynthesis, Glc-1P => dTDP-L-Rha (M00793)
Glycogen biosynthesis, glucose-1P => glycogen/starch (M00854)
Lipoic acid biosynthesis, plants and bacteria, octanoyl-ACP => dihydrolipoyl-E2/H (M00881)
Proline degradation, proline => glutamate (M00970)
UDP-GlcNAc biosynthesis, prokaryotes, Fru-6P => UDP-GlcNAc (M00909)
UDP-MurNAc biosynthesis, Fru-6P => UDP-MurNAc (M00995)
PreQ1 biosynthesis, GTP => 7-Aminomethyl-7-deazaguanine (M00988)
Spirilloxanthin biosynthesis, bacteria, lycopene => spirilloxanthin (M01039)
UDP-GlcA/GalA biosynthesis, UDP-Glc => UDP-GlcA => UDP-GalA (M00999)
Ornithine-ammonia cycle (M00978)
UDP-Galf biosynthesis, UDP-Glc => UDP-Galf (M01004)
GDP-D-Rha biosynthesis, GDP-Man => GDP-D-Rha (M01018)
